Sulfur cycle - Athalassotoga saccharophila
KEGG pathway asac01320
Organism: Athalassotoga saccharophila (Prokaryotes > Bacteria > Thermotogota > Athalassotoga)
Genes are placed on KEGG's reference pathway by orthology. The organism may not use every step.
Class: Pathway map

[Reactions]
  Sulfate => Adenylyl sulfate. ATP + Sulfate <=> Diphosphate + Adenylyl sulfate (R00529, EC 2.7.7.4). Catalysed by sulfate adenylyltransferase: ATHSA_1028.
  Adenylyl sulfate => 3'-Phosphoadenylyl sulfate. ATP + Adenylyl sulfate <=> ADP + 3'-Phosphoadenylyl sulfate (R00509, EC 2.7.1.25). Catalysed by adenylylsulfate kinase: ATHSA_1030.
  Hydrogen sulfide => L-Cysteine. O-Acetyl-L-serine + Hydrogen sulfide <=> L-Cysteine + Acetate (R00897, EC 2.5.1.47). Catalysed by cysteine synthase: ATHSA_0510, ATHSA_0582.

[Modules complete in this genome]
  Cysteine biosynthesis, serine => cysteine (M00021)
